Pathway: Fatty acid metabolism - Acinetobacter thermotolerans
KEGG pathway atv01212
Organism: Acinetobacter thermotolerans (Prokaryotes > Bacteria > other Gammaproteobacteria > Acinetobacter)
Genes are placed on KEGG's reference pathway by orthology. The organism may not use every step.
Only part of this genome's gene assignments is listed here.
Class: Pathway map

beta-Oxidation (module M00087, complete in this genome):
1) Palmitoyl-CoA => trans-Hexadec-2-enoyl-CoA. Reaction R01279.
2) trans-Hexadec-2-enoyl-CoA <=> (S)-3-Hydroxyhexadecanoyl-CoA. (S)-3-Hydroxyhexadecanoyl-CoA <=> trans-Hexadec-2-enoyl-CoA + H2O (R04738, EC 4.2.1.17). Catalysed by 3-hydroxyacyl-CoA dehydrogenase / enoyl-CoA hydratase / 3-hydroxybutyryl-CoA epimerase / enoyl-CoA isomerase: fadB (ABEF79_01215).
3) (S)-3-Hydroxyhexadecanoyl-CoA <=> 3-Oxopalmitoyl-CoA. (S)-3-Hydroxyhexadecanoyl-CoA + NAD+ <=> 3-Oxopalmitoyl-CoA + NADH + H+ (R04737, EC 1.1.1.35). Catalysed by 3-hydroxyacyl-CoA dehydrogenase / enoyl-CoA hydratase / 3-hydroxybutyryl-CoA epimerase / enoyl-CoA isomerase: fadB.
4) 3-Oxopalmitoyl-CoA <=> Tetradecanoyl-CoA + Acetyl-CoA. Tetradecanoyl-CoA + Acetyl-CoA <=> CoA + 3-Oxopalmitoyl-CoA (R03991, EC 2.3.1.16). Catalysed by acetyl-CoA acyltransferase: fadA (ABEF79_01210).
5) Tetradecanoyl-CoA => trans-Tetradec-2-enoyl-CoA. Reaction R03990.
6) trans-Tetradec-2-enoyl-CoA <=> (S)-3-Hydroxytetradecanoyl-CoA. (S)-3-Hydroxytetradecanoyl-CoA <=> trans-Tetradec-2-enoyl-CoA + H2O (R04740, EC 4.2.1.17). Catalysed by 3-hydroxyacyl-CoA dehydrogenase / enoyl-CoA hydratase / 3-hydroxybutyryl-CoA epimerase / enoyl-CoA isomerase: fadB.
7) (S)-3-Hydroxytetradecanoyl-CoA <=> 3-Oxotetradecanoyl-CoA. (S)-3-Hydroxytetradecanoyl-CoA + NAD+ <=> 3-Oxotetradecanoyl-CoA + NADH (R04739, EC 1.1.1.35). Catalysed by 3-hydroxyacyl-CoA dehydrogenase / enoyl-CoA hydratase / 3-hydroxybutyryl-CoA epimerase / enoyl-CoA isomerase: fadB.
8) 3-Oxotetradecanoyl-CoA <=> Lauroyl-CoA + Acetyl-CoA. Lauroyl-CoA + Acetyl-CoA <=> CoA + 3-Oxotetradecanoyl-CoA (R03858, EC 2.3.1.16). Catalysed by acetyl-CoA acyltransferase: fadA.
9) Lauroyl-CoA => 2-trans-Dodecenoyl-CoA. Reaction R03857.
10) 2-trans-Dodecenoyl-CoA <=> (S)-3-Hydroxydodecanoyl-CoA. (S)-3-Hydroxydodecanoyl-CoA <=> 2-trans-Dodecenoyl-CoA + H2O (R04170, EC 4.2.1.17). Catalysed by 3-hydroxyacyl-CoA dehydrogenase / enoyl-CoA hydratase / 3-hydroxybutyryl-CoA epimerase / enoyl-CoA isomerase: fadB.
11) (S)-3-Hydroxydodecanoyl-CoA <=> 3-Oxododecanoyl-CoA. (S)-3-Hydroxydodecanoyl-CoA + NAD+ <=> 3-Oxododecanoyl-CoA + NADH + H+ (R04741, EC 1.1.1.35). Catalysed by 3-hydroxyacyl-CoA dehydrogenase / enoyl-CoA hydratase / 3-hydroxybutyryl-CoA epimerase / enoyl-CoA isomerase: fadB.
12) 3-Oxododecanoyl-CoA <=> Decanoyl-CoA + Acetyl-CoA. Decanoyl-CoA + Acetyl-CoA <=> CoA + 3-Oxododecanoyl-CoA (R04742, EC 2.3.1.16). Catalysed by acetyl-CoA acyltransferase: fadA.
13) Decanoyl-CoA => trans-Dec-2-enoyl-CoA. Reaction R04754.
14) trans-Dec-2-enoyl-CoA <=> (S)-Hydroxydecanoyl-CoA. (S)-Hydroxydecanoyl-CoA <=> trans-Dec-2-enoyl-CoA + H2O (R04744, EC 4.2.1.17). Catalysed by 3-hydroxyacyl-CoA dehydrogenase / enoyl-CoA hydratase / 3-hydroxybutyryl-CoA epimerase / enoyl-CoA isomerase: fadB.
15) (S)-Hydroxydecanoyl-CoA <=> 3-Oxodecanoyl-CoA. Reaction R04743.
16) 3-Oxodecanoyl-CoA <=> Octanoyl-CoA + Acetyl-CoA. Octanoyl-CoA + Acetyl-CoA <=> CoA + 3-Oxodecanoyl-CoA (R03778, EC 2.3.1.16). Catalysed by acetyl-CoA acyltransferase: fadA.
17) Octanoyl-CoA => trans-Oct-2-enoyl-CoA. Reaction R03777.
18) trans-Oct-2-enoyl-CoA <=> (S)-3-Hydroxyoctanoyl-CoA. (S)-3-Hydroxyoctanoyl-CoA <=> trans-Oct-2-enoyl-CoA + H2O (R04746, EC 4.2.1.17). Catalysed by 3-hydroxyacyl-CoA dehydrogenase / enoyl-CoA hydratase / 3-hydroxybutyryl-CoA epimerase / enoyl-CoA isomerase: fadB.
19) (S)-3-Hydroxyoctanoyl-CoA <=> 3-Oxooctanoyl-CoA. (S)-3-Hydroxyoctanoyl-CoA + NAD+ <=> 3-Oxooctanoyl-CoA + NADH + H+ (R04745, EC 1.1.1.35). Catalysed by 3-hydroxyacyl-CoA dehydrogenase / enoyl-CoA hydratase / 3-hydroxybutyryl-CoA epimerase / enoyl-CoA isomerase: fadB.
20) 3-Oxooctanoyl-CoA <=> Hexanoyl-CoA + Acetyl-CoA. Hexanoyl-CoA + Acetyl-CoA <=> CoA + 3-Oxooctanoyl-CoA (R04747, EC 2.3.1.16). Catalysed by acetyl-CoA acyltransferase: fadA.
21) Hexanoyl-CoA => trans-Hex-2-enoyl-CoA. Reaction R04751.
22) trans-Hex-2-enoyl-CoA <=> (S)-Hydroxyhexanoyl-CoA. (S)-Hydroxyhexanoyl-CoA <=> trans-Hex-2-enoyl-CoA + H2O (R04749, EC 4.2.1.17). Catalysed by 3-hydroxyacyl-CoA dehydrogenase / enoyl-CoA hydratase / 3-hydroxybutyryl-CoA epimerase / enoyl-CoA isomerase: fadB.
23) (S)-Hydroxyhexanoyl-CoA <=> 3-Oxohexanoyl-CoA. (S)-Hydroxyhexanoyl-CoA + NAD+ <=> 3-Oxohexanoyl-CoA + NADH + H+ (R04748, EC 1.1.1.35). Catalysed by 3-hydroxyacyl-CoA dehydrogenase / enoyl-CoA hydratase / 3-hydroxybutyryl-CoA epimerase / enoyl-CoA isomerase: fadB.
24) 3-Oxohexanoyl-CoA <=> Butanoyl-CoA + Acetyl-CoA. Acetyl-CoA + Butanoyl-CoA <=> CoA + 3-Oxohexanoyl-CoA (R01177, EC 2.3.1.16, 2.3.1.9). Catalysed by acetyl-CoA C-acetyltransferase: ABEF79_03110; acetyl-CoA acyltransferase: fadA.
25) Butanoyl-CoA <=> Crotonoyl-CoA. Reaction R01175.
26) Crotonoyl-CoA <=> (S)-3-Hydroxybutanoyl-CoA. (S)-3-Hydroxybutanoyl-CoA <=> Crotonoyl-CoA + H2O (R03026, EC 4.2.1.17). Catalysed by 3-hydroxyacyl-CoA dehydrogenase / enoyl-CoA hydratase / 3-hydroxybutyryl-CoA epimerase / enoyl-CoA isomerase: fadB.
27) (S)-3-Hydroxybutanoyl-CoA <=> Acetoacetyl-CoA. (S)-3-Hydroxybutanoyl-CoA + NAD+ <=> Acetoacetyl-CoA + NADH + H+ (R01975, EC 1.1.1.35). Catalysed by 3-hydroxyacyl-CoA dehydrogenase / enoyl-CoA hydratase / 3-hydroxybutyryl-CoA epimerase / enoyl-CoA isomerase: fadB.
28) Acetoacetyl-CoA <=> Acetyl-CoA. 2 Acetyl-CoA <=> CoA + Acetoacetyl-CoA (R00238, EC 2.3.1.16, 2.3.1.9). Catalysed by acetyl-CoA C-acetyltransferase: ABEF79_03110; acetyl-CoA acyltransferase: fadA.

Fatty acid biosynthesis, elongation (module M00083, complete in this genome):
1) Acetyl-[acyl-carrier protein] + Malonyl-[acyl-carrier protein] => Acetoacetyl-[acp]. Reaction R04355.
2) Acetoacetyl-[acp] => (3R)-3-Hydroxybutanoyl-[acyl-carrier protein]. (3R)-3-Hydroxybutanoyl-[acyl-carrier protein] + NADP+ <=> Acetoacetyl-[acp] + NADPH + H+ (R04533, EC 1.1.1.100). Catalysed by 3-oxoacyl-[acyl-carrier protein] reductase: ABEF79_06515.
3) (3R)-3-Hydroxybutanoyl-[acyl-carrier protein] => But-2-enoyl-[acyl-carrier protein]. (3R)-3-Hydroxybutanoyl-[acyl-carrier protein] <=> But-2-enoyl-[acyl-carrier protein] + H2O (R04428, EC 4.2.1.59). Catalysed by 3-hydroxyacyl-[acyl-carrier-protein] dehydratase: fabZ (ABEF79_09330).
4) But-2-enoyl-[acyl-carrier protein] => Butyryl-[acp]. Reaction R04429 or R04430.
5) Butyryl-[acp] + Malonyl-[acyl-carrier protein] => 3-Oxohexanoyl-[acp]. Reaction R04952.
6) 3-Oxohexanoyl-[acp] => (3R)-3-Hydroxyhexanoyl-[acyl-carrier protein]. (3R)-3-Hydroxyhexanoyl-[acyl-carrier protein] + NADP+ <=> 3-Oxohexanoyl-[acp] + NADPH + H+ (R04953, EC 1.1.1.100). Catalysed by 3-oxoacyl-[acyl-carrier protein] reductase: ABEF79_06515.
7) (3R)-3-Hydroxyhexanoyl-[acyl-carrier protein] => trans-Hex-2-enoyl-[acp]. (3R)-3-Hydroxyhexanoyl-[acyl-carrier protein] <=> trans-Hex-2-enoyl-[acp] + H2O (R04954, EC 4.2.1.59). Catalysed by 3-hydroxyacyl-[acyl-carrier-protein] dehydratase: fabZ.
8) trans-Hex-2-enoyl-[acp] => Hexanoyl-[acp]. Reaction R04955 or R04956.
9) Hexanoyl-[acp] + Malonyl-[acyl-carrier protein] => 3-Oxooctanoyl-[acp]. Reaction R04957.
10) 3-Oxooctanoyl-[acp] => (3R)-3-Hydroxyoctanoyl-[acyl-carrier protein]. (3R)-3-Hydroxyoctanoyl-[acyl-carrier protein] + NADP+ <=> 3-Oxooctanoyl-[acp] + NADPH + H+ (R04536, EC 1.1.1.100). Catalysed by 3-oxoacyl-[acyl-carrier protein] reductase: ABEF79_06515.
11) (3R)-3-Hydroxyoctanoyl-[acyl-carrier protein] => trans-Oct-2-enoyl-[acp]. (3R)-3-Hydroxyoctanoyl-[acyl-carrier protein] <=> trans-Oct-2-enoyl-[acp] + H2O (R04537, EC 4.2.1.59). Catalysed by 3-hydroxyacyl-[acyl-carrier-protein] dehydratase: fabZ.
12) trans-Oct-2-enoyl-[acp] => Octanoyl-[acp]. Reaction R04958 or R04959.
13) Octanoyl-[acp] + Malonyl-[acyl-carrier protein] => 3-Oxodecanoyl-[acp]. Reaction R04960.
14) 3-Oxodecanoyl-[acp] => (3R)-3-Hydroxydecanoyl-[acyl-carrier protein]. (3R)-3-Hydroxydecanoyl-[acyl-carrier protein] + NADP+ <=> 3-Oxodecanoyl-[acp] + NADPH (R04534, EC 1.1.1.100). Catalysed by 3-oxoacyl-[acyl-carrier protein] reductase: ABEF79_06515.
15) (3R)-3-Hydroxydecanoyl-[acyl-carrier protein] => trans-Dec-2-enoyl-[acp]. (3R)-3-Hydroxydecanoyl-[acyl-carrier protein] <=> trans-Dec-2-enoyl-[acp] + H2O (R04535, EC 4.2.1.59). Catalysed by 3-hydroxyacyl-[acyl-carrier-protein] dehydratase: fabZ.
16) trans-Dec-2-enoyl-[acp] => Decanoyl-[acp]. Reaction R04961 or R04962.
17) Decanoyl-[acp] + Malonyl-[acyl-carrier protein] => 3-Oxododecanoyl-[acp]. Reaction R04963.
18) 3-Oxododecanoyl-[acp] => (3R)-3-Hydroxydodecanoyl-[acyl-carrier protein]. (3R)-3-Hydroxydodecanoyl-[acyl-carrier protein] + NADP+ <=> 3-Oxododecanoyl-[acp] + NADPH + H+ (R04964, EC 1.1.1.100). Catalysed by 3-oxoacyl-[acyl-carrier protein] reductase: ABEF79_06515.
19) (3R)-3-Hydroxydodecanoyl-[acyl-carrier protein] => trans-Dodec-2-enoyl-[acp]. (3R)-3-Hydroxydodecanoyl-[acyl-carrier protein] <=> trans-Dodec-2-enoyl-[acp] + H2O (R04965, EC 4.2.1.59). Catalysed by 3-hydroxyacyl-[acyl-carrier-protein] dehydratase: fabZ.
20) trans-Dodec-2-enoyl-[acp] => Dodecanoyl-[acyl-carrier protein]. Reaction R04724 or R04725.
21) Dodecanoyl-[acyl-carrier protein] + Malonyl-[acyl-carrier protein] => 3-Oxotetradecanoyl-[acp]. Reaction R04726.
22) 3-Oxotetradecanoyl-[acp] => (3R)-3-Hydroxytetradecanoyl-[acyl-carrier protein]. (3R)-3-Hydroxytetradecanoyl-[acyl-carrier protein] + NADP+ <=> 3-Oxotetradecanoyl-[acp] + NADPH + H+ (R04566, EC 1.1.1.100). Catalysed by 3-oxoacyl-[acyl-carrier protein] reductase: ABEF79_06515.
23) (3R)-3-Hydroxytetradecanoyl-[acyl-carrier protein] => trans-Tetradec-2-enoyl-[acp]. (3R)-3-Hydroxytetradecanoyl-[acyl-carrier protein] <=> trans-Tetradec-2-enoyl-[acp] + H2O (R04568, EC 4.2.1.59). Catalysed by 3-hydroxyacyl-[acyl-carrier-protein] dehydratase: fabZ.
24) trans-Tetradec-2-enoyl-[acp] => Tetradecanoyl-[acp]. Reaction R04966 or R04967.
25) Tetradecanoyl-[acp] + Malonyl-[acyl-carrier protein] => 3-Oxohexadecanoyl-[acp]. Reaction R04968.
26) 3-Oxohexadecanoyl-[acp] => (3R)-3-Hydroxypalmitoyl-[acyl-carrier protein]. (3R)-3-Hydroxypalmitoyl-[acyl-carrier protein] + NADP+ <=> 3-Oxohexadecanoyl-[acp] + NADPH + H+ (R04543, EC 1.1.1.100). Catalysed by 3-oxoacyl-[acyl-carrier protein] reductase: ABEF79_06515.
27) (3R)-3-Hydroxypalmitoyl-[acyl-carrier protein] => trans-Hexadec-2-enoyl-[acp]. (3R)-3-Hydroxypalmitoyl-[acyl-carrier protein] <=> trans-Hexadec-2-enoyl-[acp] + H2O (R04544, EC 4.2.1.59). Catalysed by 3-hydroxyacyl-[acyl-carrier-protein] dehydratase: fabZ.
28) trans-Hexadec-2-enoyl-[acp] => Hexadecanoyl-[acp]. Reaction R04969 or R04970.

Further reactions:
  Acetyl-CoA => Malonyl-CoA. ATP + Acetyl-CoA + HCO3- <=> ADP + Orthophosphate + Malonyl-CoA (R00742, EC 6.4.1.2). Catalysed by acetyl-CoA carboxylase, biotin carboxylase subunit: accC (ABEF79_08870); acetyl-CoA carboxylase carboxyl transferase subunit beta: accD (ABEF79_12745); acetyl-CoA carboxylase biotin carboxyl carrier protein: accB (ABEF79_08865).
  Malonyl-CoA => Malonyl-[acyl-carrier protein]. Malonyl-CoA + Acyl-carrier protein <=> CoA + Malonyl-[acyl-carrier protein] (R01626, EC 2.3.1.39). Catalysed by [acyl-carrier-protein] S-malonyltransferase: fabD (ABEF79_12340).
  3-Oxostearoyl-[acp] => (3R)-3-Hydroxyoctadecanoyl-[acyl-carrier protein]. 3-Oxostearoyl-[acp] + NADPH + H+ <=> (3R)-3-Hydroxyoctadecanoyl-[acyl-carrier protein] + NADP+ (R07763, EC 1.1.1.100). Catalysed by 3-oxoacyl-[acyl-carrier protein] reductase: ABEF79_06515.
  (3R)-3-Hydroxyoctadecanoyl-[acyl-carrier protein] => (2E)-Octadecenoyl-[acp]. (3R)-3-Hydroxyoctadecanoyl-[acyl-carrier protein] <=> (2E)-Octadecenoyl-[acp] + H2O (R07764, EC 2.3.1.-, 4.2.1.-). Catalysed by 3-hydroxyacyl-[acyl-carrier-protein] dehydratase: fabZ.
  Links Stearoyl-CoA and Oleoyl-CoA. Stearoyl-CoA + NADPH + H+ + Oxygen <=> Oleoyl-CoA + NADP+ + 2 H2O (R12048, EC 1.14.19.-). Catalysed by NADPH-dependent stearoyl-CoA 9-desaturase: ABEF79_07710.

Modules complete in this genome:
  Fatty acid biosynthesis, elongation (M00083)
  beta-Oxidation (M00087)
